One subsystem of AM_model (Metcalf-Lab/GBScolonization2022), a genome-scale metabolic model of an organism or community that the file does not name: 89 reactions and 2 genes.
The model file names no subsystems; reactions are grouped by the subsystem or pathway that their identifiers have in BiGG, VMH, KEGG or MetaCyc, so a group may be only a fragment of its pathway.

1. LalaDgluMdap (tripeptide) transport via diffusion (extracellular to periplasm)
   L-alanine-D-glutamate-meso-2,6-diaminoheptanedioate [extracellular space] ⇌ L-alanine-D-glutamate-meso-2,6-diaminoheptanedioate [periplasm]

2. 4-hydroxy-benzyl alcohol transport via diffusion (extracellular to periplasm)
   4-Hydroxy-benzyl alcohol [extracellular space] ⇌ 4-Hydroxy-benzyl alcohol [periplasm]
   Genes: WP_012419734.1

3. 4-aminobutyrate transport via diffusion (extracellular to periplasm)
   4-Aminobutanoate [extracellular space] ⇌ 4-Aminobutanoate [periplasm]

4. N-Acetyl-D-glucosamine transport via diffusion (extracellular to periplasm)
   N-Acetyl-D-glucosamine [extracellular space] ⇌ N-Acetyl-D-glucosamine [periplasm]

5. Acetate transport via diffusion (extracellular to periplasm)
   Acetate [extracellular space] ⇌ Acetate [periplasm]
   Genes: WP_012419734.1

6. L-alanine transport via diffusion (extracellular to periplasm)
   L-Alanine [extracellular space] ⇌ L-Alanine [periplasm]

7. GlcNAc-anhMurNAc transport via diffusion (extracellular to periplasm)
   N-Acetyl-D-glucosamine(anhydrous)N-Acetylmuramic acid [extracellular space] ⇌ N-Acetyl-D-glucosamine(anhydrous)N-Acetylmuramic acid [periplasm]

8. L-arginine transport via diffusion (extracellular to periplasm)
   L-Arginine [extracellular space] ⇌ L-Arginine [periplasm]

9. Arsenite transport via diffusion (extracellular to periplasm)
   Arsenite [extracellular space] ⇌ Arsenite [periplasm]

10. L-aspartate transport via diffusion (extracellular to periplasm)
   L-Aspartate [extracellular space] ⇌ L-Aspartate [periplasm]

11. Butanesulfonate transport via diffusion (extracellular to periplasm)
   Butanesulfonate [extracellular space] ⇌ Butanesulfonate [periplasm]
   Genes: WP_012419734.1

12. Butyrate transport via diffusion (extracellular to periplasm)
   Butyrate (n-C4:0) [extracellular space] ⇌ Butyrate (n-C4:0) [periplasm]
   Genes: WP_012419734.1

13. Calcium (Ca+2) transport via diffusion (extracellular to periplasm), EC 3.6.3.8
   Calcium [extracellular space] ⇌ Calcium [periplasm]
   Genes: WP_012419734.1

14. Cadmium (Cd+2) transport via diffusion (extracellular to periplasm)
   Cadmium [extracellular space] ⇌ Cadmium [periplasm]
   Genes: WP_012419734.1

15. L-Cysteinylglycine transport via diffusion (extracellular to periplasm)
   Cys-Gly [extracellular space] ⇌ Cys-Gly [periplasm]

16. Chitobiose transport via diffusion (extracellular to periplasm)
   N,N'-diacetylchitobiose [extracellular space] ⇌ N,N'-diacetylchitobiose [periplasm]

17. Chloride (Cl-1) transport via diffusion (extracellular to periplasm)
   Chloride [extracellular space] ⇌ Chloride [periplasm]
   Genes: WP_012419734.1

18. Chloramphenicol transport via diffusion (extracellular to periplasm)
   Chloramphenicol [extracellular space] ⇌ Chloramphenicol [periplasm]

19. CO2 transport via diffusion (extracellular to periplasm)
   CO2 [extracellular space] ⇌ CO2 [periplasm]
   Genes: WP_012419734.1

20. Cobalt (Co+2) transport via diffusion (extracellular to periplasm)
   Co2+ [extracellular space] ⇌ Co2+ [periplasm]
   Genes: WP_012419734.1

21. Copper (Cu+2) transport via diffusion (extracellular to periplasm)
   Cu2+ [extracellular space] ⇌ Cu2+ [periplasm]
   Genes: WP_012419734.1

22. Copper (Cu+1) transport via diffusion (extracellular to periplasm)
   Cu+ [extracellular space] ⇌ Cu+ [periplasm]
   Genes: WP_012419734.1

23. D-Alanine transport via diffusion (extracellular to periplasm)
   D-Alanine [extracellular space] ⇌ D-Alanine [periplasm]

24. D-arabinose transport via diffusion (extracellular to periplasm)
   D Arabinose [extracellular space] ⇌ D Arabinose [periplasm]
   Genes: WP_012421187.1

25. Doxorubicin transport via diffusion (extracellular to periplasm)
   Doxorubicin [extracellular space] ⇌ Doxorubicin [periplasm]

26. Deoxyribose transport via diffusion extracellular to periplasm
   Deoxyribose [extracellular space] ⇌ Deoxyribose [periplasm]

27. D-serine transport via diffusion (extracellular to periplasm)
   D-Serine [extracellular space] ⇌ D-Serine [periplasm]

28. Ethanesulfonate transport via diffusion (extracellular to periplasm)
   Ethanesulfonate [extracellular space] ⇌ Ethanesulfonate [periplasm]
   Genes: WP_012419734.1

29. Ethanol transport via diffusion (extracellular to periplasm)
   Ethanol [extracellular space] ⇌ Ethanol [periplasm]
   Genes: WP_012419734.1

30. Iron (II) transport via diffusion (extracellular to periplasm)
   Fe2+ [extracellular space] ⇌ Fe2+ [periplasm]
   Genes: WP_012419734.1

31. Iron (III) transport via diffusion (extracellular to periplasm)
   Fe3+ [extracellular space] ⇌ Fe3+ [periplasm]
   Genes: WP_012419734.1

32. Formate transport via diffusion (extracellular to periplasm)
   Formate [extracellular space] ⇌ Formate [periplasm]
   Genes: WP_012419734.1

33. D-fructose transport via diffusion (extracellular to periplasm)
   D-Fructose [extracellular space] ⇌ D-Fructose [periplasm]

34. L-fucose transport via diffusion (extracellular to periplasm)
   L-Fucose [extracellular space] ⇌ L-Fucose [periplasm]

35. Fusidic acid transport via diffusion (extracellular to periplasm)
   Fusidic acid [extracellular space] ⇌ Fusidic acid [periplasm]

36. D-galactose transport via diffusion (extracellular to periplasm)
   D-Galactose [extracellular space] ⇌ D-Galactose [periplasm]

37. D-galacturonate transport via diffusion (extracellular to periplasm)
   D-Galacturonate [extracellular space] ⇌ D-Galacturonate [periplasm]
   Genes: WP_012419734.1

38. Glucose transport via diffusion (extracellular to periplasm)
   D-Glucose [extracellular space] ⇌ D-Glucose [periplasm]

39. D-glucuronat transport via diffusion (extracellular to periplasm)
   D-Glucuronate [extracellular space] ⇌ D-Glucuronate [periplasm]
   Genes: WP_012419734.1

40. L-glutamine transport via diffusion (extracellular to periplasm)
   L-Glutamine [extracellular space] ⇌ L-Glutamine [periplasm]

41. Glycerol transport via diffusion (extracellular to periplasm)
   Glycerol [extracellular space] ⇌ Glycerol [periplasm]
   Genes: WP_012419734.1

42. H2O transport via diffusion (extracellular to periplasm)
   H2O [extracellular space] ⇌ H2O [periplasm]
   Genes: WP_012419734.1 (can also be spontaneous)

43. H2s transport via diffusion (extracellular to periplasm)
   Hydrogen sulfide [extracellular space] ⇌ Hydrogen sulfide [periplasm]

44. Hydrogen transport via diffusion (extracellular to periplasm)
   H2 [extracellular space] ⇌ H2 [periplasm]
   Genes: WP_012419734.1

45. Mercury (Hg+2) transport via diffusion (extracellular to periplasm)
   Hg2+ [extracellular space] ⇌ Hg2+ [periplasm]

46. L-histidine transport via diffusion (extracellular to periplasm)
   L-Histidine [extracellular space] ⇌ L-Histidine [periplasm]

47. Proton transport via diffusion (extracellular to periplasm)
   H+ [extracellular space] ⇌ H+ [periplasm]
   Genes: WP_012419734.1

48. Hypoxanthine transport via diffusion (extracellular to periplasm)
   Hypoxanthine [extracellular space] ⇌ Hypoxanthine [periplasm]
   Genes: WP_012419734.1

49. L-isoleucine transport via diffusion (extracellular to periplasm)
   L-Isoleucine [extracellular space] ⇌ L-Isoleucine [periplasm]
   Genes: WP_012419734.1

50. Inositol transport via diffusion (extracellular to periplasm)
   Myo-Inositol [extracellular space] ⇌ Myo-Inositol [periplasm]

51. Isethionate transport via diffusion (extracellular to periplasm)
   Isethionic acid [extracellular space] ⇌ Isethionic acid [periplasm]
   Genes: WP_012419734.1

52. Potassium transport via diffusion (extracellular to periplasm)
   Potassium [extracellular space] ⇌ Potassium [periplasm]
   Genes: WP_012419734.1

53. L-leucine transport via diffusion (extracellular to periplasm)
   L-Leucine [extracellular space] ⇌ L-Leucine [periplasm]
   Genes: WP_012419734.1

54. L-lysine transport via diffusion (extracellular to periplasm)
   L-Lysine [extracellular space] ⇌ L-Lysine [periplasm]
   Genes: WP_012419734.1

55. Melibiose transport via diffusion (extracellular to periplasm)
   Melibiose [extracellular space] ⇌ Melibiose [periplasm]

56. Methanol transport via diffusion (extracellular to periplasm)
   Methanol [extracellular space] ⇌ Methanol [periplasm]
   Genes: WP_012419734.1

57. Magnesium (Mg+2) transport via diffusion (extracellular to periplasm)
   Magnesium [extracellular space] ⇌ Magnesium [periplasm]
   Genes: WP_012419734.1

58. Minocycline transport via diffusion (extracellular to periplasm)
   Minocycline [extracellular space] ⇌ Minocycline [periplasm]

59. Manganese (Mn+2) transport via diffusion (extracellular to periplasm)
   Mn2+ [extracellular space] ⇌ Mn2+ [periplasm]
   Genes: WP_012419734.1

60. Molybdate transport via diffusion (extracellular to periplasm)
   Molybdate [extracellular space] ⇌ Molybdate [periplasm]
   Genes: WP_012419734.1

61. Methanesulfonate transport via diffusion (extracellular to periplasm)
   Methanesulfonate [extracellular space] ⇌ Methanesulfonate [periplasm]
   Genes: WP_012419734.1

62. Sodium transport via diffusion (extracellular to periplasm)
   Sodium [extracellular space] ⇌ Sodium [periplasm]
   Genes: WP_012419734.1

63. Ammonia transport via diffusion (extracellular to periplasm)
   Ammonium [extracellular space] ⇌ Ammonium [periplasm]
   Genes: WP_012419734.1 (can also be spontaneous)

64. Nickel transport via diffusion (extracellular to periplasm)
   Nickel [extracellular space] ⇌ Nickel [periplasm]
   Genes: WP_012419734.1

65. Nitrite transport via diffusion (extracellular to periplasm)
   Nitrite [extracellular space] ⇌ Nitrite [periplasm]
   Genes: WP_012419734.1

66. Nitrate transport via diffusion (extracellular to periplasm)
   Nitrate [extracellular space] ⇌ Nitrate [periplasm]
   Genes: WP_012419734.1

67. Ornithine transport via diffusion (extracellular to periplasm)
   Ornithine [extracellular space] ⇌ Ornithine [periplasm]

68. L-phenylalanine transport via diffusion (extracellular to periplasm)
   L-Phenylalanine [extracellular space] ⇌ L-Phenylalanine [periplasm]

69. Phosphate transport via diffusion (extracellular to periplasm)
   Phosphate [extracellular space] ⇌ Phosphate [periplasm]
   Genes: WP_012419734.1

70. Propionate transport via diffusion
   Propionate (n-C3:0) [extracellular space] ⇌ Propionate (n-C3:0) [periplasm]
   Genes: WP_012419734.1

71. Pyruvate transport via diffusion (extracellular to periplasm)
   Pyruvate [extracellular space] ⇌ Pyruvate [periplasm]
   Genes: WP_012419734.1

72. Raffinose transport transport via diffusion extracellular to periplasm
   Raffinose [extracellular space] ⇌ Raffinose [periplasm]
   Genes: WP_012421187.1

73. Ribose transport via diffusion (extracellular to periplasm)
   D-Ribose [extracellular space] ⇌ D-Ribose [periplasm]

74. Salicin transport transport via diffusion extracellular to periplasm
   Salicin [extracellular space] ⇌ Salicin [periplasm]
   Genes: WP_012421187.1

75. Sulfite transport via diffusion (extracellular to periplasm)
   Sulfite [extracellular space] ⇌ Sulfite [periplasm]
   Genes: WP_012419734.1

76. Sulfate transport via diffusion (extracellular to periplasm)
   Sulfate [extracellular space] ⇌ Sulfate [periplasm]
   Genes: WP_012419734.1

77. Spermidine transport via diffusion (extracellular to periplasm)
   Spermidine [extracellular space] ⇌ Spermidine [periplasm]

78. Sucrose transport transport via diffusion (extracellular to periplasm)
   Sucrose [extracellular space] ⇌ Sucrose [periplasm]

79. Sulfoaceate transport via diffusion (extracellular to periplasm)
   Sulfoacetate [extracellular space] ⇌ Sulfoacetate [periplasm]
   Genes: WP_012419734.1

80. D-tartrate transport via diffusion (extracellular to periplasm)
   D-tartrate [extracellular space] ⇌ D-tartrate [periplasm]

81. Taurine transport via diffusion (extracellular to periplasm)
   Taurine [extracellular space] ⇌ Taurine [periplasm]
   Genes: WP_012419734.1

82. L-threonine transport via diffusion (extracellular to periplasm)
   L-Threonine [extracellular space] ⇌ L-Threonine [periplasm]

83. Trehalose transport via diffusion (extracellular to periplasm)
   Trehalose [extracellular space] ⇌ Trehalose [periplasm]

84. Thiosulfate transport via diffusion (extracellular to periplasm)
   Thiosulfate [extracellular space] ⇌ Thiosulfate [periplasm]
   Genes: WP_012419734.1

85. Tetracycline transport via diffusion (extracellular to periplasm)
   Tetracycline [extracellular space] ⇌ Tetracycline [periplasm]

86. L-tyrosine transport via diffusion (extracellular to periplasm)
   L-Tyrosine [extracellular space] ⇌ L-Tyrosine [periplasm]

87. L-valine transport via diffusion (extracellular to periplasm)
   L-Valine [extracellular space] ⇌ L-Valine [periplasm]
   Genes: WP_012419734.1

88. D-xylose transport via diffusion (extracellular to periplasm)
   D-Xylose [extracellular space] ⇌ D-Xylose [periplasm]

89. Zinc (Zn+2) transport via diffusion (extracellular to periplasm)
   Zinc [extracellular space] ⇌ Zinc [periplasm]
   Genes: WP_012419734.1

Genes: WP_012419734.1, WP_012421187.1

Subsystem: Transport, Outer Membrane Porin